One subsystem of iMF217_v2 (mfondi/CDKL5_recombinant_production), a genome-scale metabolic model of an organism or community that the file does not name: 4 reactions and 6 genes.
The model file names no subsystems; reactions are grouped by the subsystem or pathway that their identifiers have in BiGG, VMH, KEGG or MetaCyc, so a group may be only a fragment of its pathway.

1. D-Fructose 1-phosphate D-glyceraldehyde-3-phosphate-lyase, EC 4.1.2.13
   D-fructose-1-phosphate <-> Glycerone-phosphate + D-Glyceraldehyde  (cytosol)
   Genes: PSHA_RS08555 or PSHA_RS05440 or PSHA_RS02925
   Note: KEGG_RID:R02568
PROTEIN_CLASS:4.1.2.13

2. D-Mannitol:NAD+ 2-oxidoreductase, EC 1.1.1.11, 1.1.1.124, 1.1.1.138
   NAD + D-Mannitol <-> NADH + H+ + D-Fructose  (cytosol)
   Genes: PSHA_RS15855
   Note: KEGG_RID:R00868
PROTEIN_CLASS:1.1.1.11

3. GAP filled from Mannose (cpd00138_c)  to Mannose 6P, EC 2.7.1.1, 2.7.1.7
   ATP + D-Mannose -> ADP + D-mannose-6-phosphate  (cytosol)
   Genes: GapFill

4. D-Mannose 6-phosphate 1,6-phosphomutase, EC 5.4.2.8
   D-mannose-6-phosphate <-> D-Mannose1-phosphate  (cytosol)
   Genes: PSHA_RS04255
   Note: KEGG_RID:R01818

Subsystem: Fructose and mannose metabolism